Pathway: Cysteine and methionine metabolism - Helicobacter pylori B38
KEGG pathway hpb00270
Organism: Helicobacter pylori B38 (Prokaryotes > Bacteria > Campylobacterota > Helicobacter)
The steps and any description are KEGG's general ones. This genome's genes are matched to them by orthology.
Only part of this genome's gene assignments is listed here.
Class: Metabolism > Amino acid metabolism

Cysteine and methionine are sulfur-containing amino acids. Cysteine is synthesized from serine through different pathways in different organism groups. In bacteria and plants, cysteine is converted from serine (via acetylserine) by transfer of hydrogen sulfide. In animals, methionine-derived homocysteine is used as sulfur source and its condensation product with serine (cystathionine) is converted to cysteine. Cysteine is metabolized to pyruvate in multiple routes. Methionine is an essential amino acid, which animals cannot synthesize. In bacteria and plants, methionine is synthesized from aspartate. S-Adenosylmethionine (SAM), synthesized from methionine and ATP, is a methyl group donor in many important transfer reactions including DNA methylation for regulation of gene expression. SAM may also be used to regenerate methionine in the methionine salvage pathway.

Cysteine biosynthesis, serine => cysteine (module M00021, complete in this genome):
1. L-Serine <=> O-Acetyl-L-serine. L-Serine + Acetyl-CoA <=> O-Acetyl-L-serine + CoA (R00586, EC 2.3.1.30). Catalysed by serine O-acetyltransferase: cysE (HELPY_1186).
2. O-Acetyl-L-serine + Hydrogen sulfide => L-Cysteine. O-Acetyl-L-serine + Hydrogen sulfide <=> L-Cysteine + Acetate (R00897, EC 2.5.1.47). Catalysed by cysteine synthase: cysK (HELPY_0106).

Methionine biosynthesis, aspartate => homoserine => methionine (module M00017, partly present):
1. L-Aspartate => 4-Phospho-L-aspartate. ATP + L-Aspartate <=> ADP + 4-Phospho-L-aspartate (R00480, EC 2.7.2.4). Catalysed by aspartate kinase: lysC (HELPY_1204).
2. 4-Phospho-L-aspartate => L-Aspartate 4-semialdehyde. L-Aspartate 4-semialdehyde + Orthophosphate + NADP+ <=> 4-Phospho-L-aspartate + NADPH + H+ (R02291, EC 1.2.1.11). Catalysed by aspartate-semialdehyde dehydrogenase: asd (HELPY_1161).
3. L-Aspartate 4-semialdehyde <=> L-Homoserine. L-Homoserine + NAD+ <=> L-Aspartate 4-semialdehyde + NADH + H+ (R01773, EC 1.1.1.3). Catalysed by homoserine dehydrogenase: hom (HELPY_0534). Alternatively: L-Homoserine + NADP+ <=> L-Aspartate 4-semialdehyde + NADPH + H+ (R01775, EC 1.1.1.3). Catalysed by homoserine dehydrogenase: hom.
4. L-Homoserine <=> O-Succinyl-L-homoserine. Reaction R01777.
5. O-Succinyl-L-homoserine => L-Cystathionine. Reaction R03260.
6. From the product of step 3: L-Homoserine => O-Phospho-L-homoserine. ATP + L-Homoserine <=> ADP + O-Phospho-L-homoserine (R01771, EC 2.7.1.39). Catalysed by homoserine kinase: thrB (HELPY_0400).
7. O-Phospho-L-homoserine => L-Cystathionine. Reaction R13363.
8. L-Cystathionine => L-Homocysteine. L-Cystathionine + H2O <=> L-Homocysteine + Ammonia + Pyruvate (R01286, EC 4.4.1.13). Catalysed by cysteine-S-conjugate beta-lyase: metB (HELPY_0105).
9. L-Homocysteine => L-Methionine. Reaction R00946 or R04405.

Methionine degradation (module M00035, partly present):
1. L-Methionine => S-Adenosyl-L-methionine. Orthophosphate + Diphosphate + S-Adenosyl-L-methionine <=> ATP + L-Methionine + H2O (R00177, EC 2.5.1.6). Catalysed by S-adenosylmethionine synthetase: metK (HELPY_0200).
2. S-Adenosyl-L-methionine => S-Adenosyl-L-homocysteine. S-Adenosyl-L-methionine + DNA cytosine <=> S-Adenosyl-L-homocysteine + 5-Methylcytosine in DNA (R04858, EC 2.1.1.37). Catalysed by DNA (cytosine-5)-methyltransferase 1: hpy99XIM (HELPY_0465), hpyAVIIIM (HELPY_1093).
3. S-Adenosyl-L-homocysteine => L-Homocysteine. Reaction R00192.
4. L-Serine + L-Homocysteine => L-Cystathionine. Reaction R01290.

Further reactions:
* S-Adenosylmethioninamine => 5'-Methylthioadenosine. S-Adenosylmethioninamine + Putrescine <=> 5'-Methylthioadenosine + Spermidine (R01920, EC 2.5.1.16). Catalysed by spermidine synthase: speE (HELPY_0522).
* S-Ribosyl-L-homocysteine => L-Homocysteine. S-Ribosyl-L-homocysteine <=> (S)-4,5-Dihydroxypentane-2,3-dione + L-Homocysteine (R01291, EC 4.4.1.21). Catalysed by S-ribosylhomocysteine lyase: luxS (HELPY_0104).
* 2-Oxobutanoate <=> (S)-2-Aminobutanoate. (S)-2-Aminobutanoate + 2-Oxoglutarate <=> 2-Oxobutanoate + L-Glutamate (R10991, EC 2.6.1.42). Catalysed by branched-chain amino acid aminotransferase: ilvE (HELPY_1440).
* L-Cysteine <=> Pyruvate. L-Cysteine + H2O <=> Hydrogen sulfide + Pyruvate + Ammonia (R00782, EC 4.4.1.13). Catalysed by cysteine-S-conjugate beta-lyase: metB.
* 3-Sulfino-L-alanine => 3-Sulfinylpyruvate. 3-Sulfino-L-alanine + 2-Oxoglutarate <=> 3-Sulfinylpyruvate + L-Glutamate (R02619, EC 2.6.1.1). Catalysed by aspartate aminotransferase: aspB (HELPY_0697).
* L-Cysteine <=> Mercaptopyruvate. L-Cysteine + 2-Oxoglutarate <=> Mercaptopyruvate + Glutamate (R00896, EC 2.6.1.1). Catalysed by aspartate aminotransferase: aspB.
* L-Cysteate <=> 3-Sulfopyruvate. L-Cysteate + 2-Oxoglutarate <=> 3-Sulfopyruvate + L-Glutamate (R02433, EC 2.6.1.1). Catalysed by aspartate aminotransferase: aspB.
* L-Cystine => Thiocysteine. L-Cystine + H2O <=> Pyruvate + Ammonia + Thiocysteine (R02408, EC 4.4.1.13). Catalysed by cysteine-S-conjugate beta-lyase: metB.
* L-Serine => Dehydroalanine. L-Serine <=> Dehydroalanine + H2O (R00590, EC 4.3.1.17). Catalysed by L-serine dehydratase: sdaA (HELPY_0132).
* 3-Phosphonooxypyruvate <=> 3-Phospho-D-glycerate. 3-Phospho-D-glycerate + NAD+ <=> 3-Phosphonooxypyruvate + NADH + H+ (R01513, EC 1.1.1.95). Catalysed by D-3-phosphoglycerate dehydrogenase / 2-oxoglutarate reductase: serA (HELPY_1028).
* O-Phospho-L-serine => L-Cysteine. O-Phospho-L-serine + Hydrogen sulfide <=> L-Cysteine + Orthophosphate (R07274, EC 2.5.1.47). Catalysed by cysteine synthase: cysK.

Modules complete in this genome:
* Cysteine biosynthesis, serine => cysteine (M00021)
